Reactions with no subsystem in an organism or community that the file does not name (part 398 of 494)
Subsystem of ME_matrix_GlcAer_WT (opencobra/cobratoolbox), a genome-scale metabolic model of an organism or community that the file does not name. It holds 61636 reactions.

- 4 RF1_mono + 4 RF3_mono.GDP + 4 Rrf_mono + rib_70_elo2_b0415_4_cplx <-> tl_term_b0415_4_rib_cplx. tl_term_b0415_4_rib1, no gene assigned.
- 4 GTP C10H12N5O14P3 + 8 H2O + tl_term_b0415_4_rib_cplx -> 4 EF-G.GDP + 4 EF-Tu.GDP + 4 RF1_mono_inact + 4 RF3_mono.GDP_inact + 4 Rrf_mono_inact + 4 ala2_tRNA + 4 b0415 [aa] + b0415_mRNA_2 + 4 GDP C10H12N5O11P2 + 12 H+ + 12 Phosphate + 4 rib_70. tl_term_b0415_4_rib2, no gene assigned.
- 9 RF1_mono + 9 RF3_mono.GDP + 9 Rrf_mono + rib_70_elo2_b0415_9_cplx <-> tl_term_b0415_9_rib_cplx. tl_term_b0415_9_rib1, no gene assigned.
- 9 GTP C10H12N5O14P3 + 18 H2O + tl_term_b0415_9_rib_cplx -> 9 EF-G.GDP + 9 EF-Tu.GDP + 9 RF1_mono_inact + 9 RF3_mono.GDP_inact + 9 Rrf_mono_inact + 9 ala2_tRNA + 9 b0415 [aa] + b0415_mRNA_2 + 9 GDP C10H12N5O11P2 + 27 H+ + 27 Phosphate + 9 rib_70. tl_term_b0415_9_rib2, no gene assigned.
- RF1_mono + RF3_mono.GDP + Rrf_mono + rib_70_elo2_b0416_1_cplx <-> tl_term_b0416_1_rib_cplx. tl_term_b0416_1_rib1, no gene assigned.
- GTP C10H12N5O14P3 + 2 H2O + tl_term_b0416_1_rib_cplx -> EF-G.GDP + EF-Tu.GDP + RF1_mono_inact + RF3_mono.GDP_inact + Rrf_mono_inact + b0416 [aa] + b0416_mRNA_2 + GDP C10H12N5O11P2 + 3 H+ + lys1_tRNA + 3 Phosphate + rib_70. tl_term_b0416_1_rib2, no gene assigned.
- b0416_mRNA_2 -> b0416_mRNA_1 + b0416_min_slack + b0416_max_slack. b0416_CONV2, no gene assigned.
- 4 RF1_mono + 4 RF3_mono.GDP + 4 Rrf_mono + rib_70_elo2_b0416_4_cplx <-> tl_term_b0416_4_rib_cplx. tl_term_b0416_4_rib1, no gene assigned.
- 4 GTP C10H12N5O14P3 + 8 H2O + tl_term_b0416_4_rib_cplx -> 4 EF-G.GDP + 4 EF-Tu.GDP + 4 RF1_mono_inact + 4 RF3_mono.GDP_inact + 4 Rrf_mono_inact + 4 b0416 [aa] + b0416_mRNA_2 + 4 GDP C10H12N5O11P2 + 12 H+ + 4 lys1_tRNA + 12 Phosphate + 4 rib_70. tl_term_b0416_4_rib2, no gene assigned.
- 8 RF1_mono + 8 RF3_mono.GDP + 8 Rrf_mono + rib_70_elo2_b0416_8_cplx <-> tl_term_b0416_8_rib_cplx. tl_term_b0416_8_rib1, no gene assigned.
- 8 GTP C10H12N5O14P3 + 16 H2O + tl_term_b0416_8_rib_cplx -> 8 EF-G.GDP + 8 EF-Tu.GDP + 8 RF1_mono_inact + 8 RF3_mono.GDP_inact + 8 Rrf_mono_inact + 8 b0416 [aa] + b0416_mRNA_2 + 8 GDP C10H12N5O11P2 + 24 H+ + 8 lys1_tRNA + 24 Phosphate + 8 rib_70. tl_term_b0416_8_rib2, no gene assigned.
- 19 RF1_mono + 19 RF3_mono.GDP + 19 Rrf_mono + rib_70_elo2_b0417_19_cplx <-> tl_term_b0417_19_rib_cplx. tl_term_b0417_19_rib1, no gene assigned.
- 19 GTP C10H12N5O14P3 + 38 H2O + tl_term_b0417_19_rib_cplx -> 19 EF-G.GDP + 19 EF-Tu.GDP + 19 RF1_mono_inact + 19 RF3_mono.GDP_inact + 19 Rrf_mono_inact + 19 b0417 [aa] + b0417_mRNA_2 + 19 GDP C10H12N5O11P2 + 57 H+ + 57 Phosphate + 19 proM_tRNA + 19 rib_70. tl_term_b0417_19_rib2, no gene assigned.
- b0417_mRNA_2 -> b0417_mRNA_1 + b0417_min_slack + b0417_max_slack. b0417_CONV2, no gene assigned.
- 19 RF2_mono + 19 RF3_mono.GDP + 19 Rrf_mono + rib_70_elo2_b0417_19_cplx <-> tl_term_b0417_19_rib_cplx2. tl_term_b0417_19_rib_RF2_1, no gene assigned.
- 19 GTP C10H12N5O14P3 + 38 H2O + tl_term_b0417_19_rib_cplx2 -> 19 EF-G.GDP + 19 EF-Tu.GDP + 19 RF2_mono_inact + 19 RF3_mono.GDP_inact + 19 Rrf_mono_inact + 19 b0417 [aa] + b0417_mRNA_2 + 19 GDP C10H12N5O11P2 + 57 H+ + 57 Phosphate + 19 proM_tRNA + 19 rib_70. tl_term_b0417_19_rib_RF2_2, no gene assigned.
- RF1_mono + RF3_mono.GDP + Rrf_mono + rib_70_elo2_b0417_1_cplx <-> tl_term_b0417_1_rib_cplx. tl_term_b0417_1_rib1, no gene assigned.
- GTP C10H12N5O14P3 + 2 H2O + tl_term_b0417_1_rib_cplx -> EF-G.GDP + EF-Tu.GDP + RF1_mono_inact + RF3_mono.GDP_inact + Rrf_mono_inact + b0417 [aa] + b0417_mRNA_2 + GDP C10H12N5O11P2 + 3 H+ + 3 Phosphate + proM_tRNA + rib_70. tl_term_b0417_1_rib2, no gene assigned.
- RF2_mono + RF3_mono.GDP + Rrf_mono + rib_70_elo2_b0417_1_cplx <-> tl_term_b0417_1_rib_cplx2. tl_term_b0417_1_rib_RF2_1, no gene assigned.
- GTP C10H12N5O14P3 + 2 H2O + tl_term_b0417_1_rib_cplx2 -> EF-G.GDP + EF-Tu.GDP + RF2_mono_inact + RF3_mono.GDP_inact + Rrf_mono_inact + b0417 [aa] + b0417_mRNA_2 + GDP C10H12N5O11P2 + 3 H+ + 3 Phosphate + proM_tRNA + rib_70. tl_term_b0417_1_rib_RF2_2, no gene assigned.
- 9 RF1_mono + 9 RF3_mono.GDP + 9 Rrf_mono + rib_70_elo2_b0417_9_cplx <-> tl_term_b0417_9_rib_cplx. tl_term_b0417_9_rib1, no gene assigned.
- 9 GTP C10H12N5O14P3 + 18 H2O + tl_term_b0417_9_rib_cplx -> 9 EF-G.GDP + 9 EF-Tu.GDP + 9 RF1_mono_inact + 9 RF3_mono.GDP_inact + 9 Rrf_mono_inact + 9 b0417 [aa] + b0417_mRNA_2 + 9 GDP C10H12N5O11P2 + 27 H+ + 27 Phosphate + 9 proM_tRNA + 9 rib_70. tl_term_b0417_9_rib2, no gene assigned.
- 9 RF2_mono + 9 RF3_mono.GDP + 9 Rrf_mono + rib_70_elo2_b0417_9_cplx <-> tl_term_b0417_9_rib_cplx2. tl_term_b0417_9_rib_RF2_1, no gene assigned.
- 9 GTP C10H12N5O14P3 + 18 H2O + tl_term_b0417_9_rib_cplx2 -> 9 EF-G.GDP + 9 EF-Tu.GDP + 9 RF2_mono_inact + 9 RF3_mono.GDP_inact + 9 Rrf_mono_inact + 9 b0417 [aa] + b0417_mRNA_2 + 9 GDP C10H12N5O11P2 + 27 H+ + 27 Phosphate + 9 proM_tRNA + 9 rib_70. tl_term_b0417_9_rib_RF2_2, no gene assigned.
- 10 RF2_mono + 10 RF3_mono.GDP + 10 Rrf_mono + rib_70_elo2_b0418_10_cplx <-> tl_term_b0418_10_rib_cplx. tl_term_b0418_10_rib1, no gene assigned.
- 10 GTP C10H12N5O14P3 + 20 H2O + tl_term_b0418_10_rib_cplx -> 10 EF-G.GDP + 10 EF-Tu.GDP + 10 RF2_mono_inact + 10 RF3_mono.GDP_inact + 10 Rrf_mono_inact + 10 b0418 [aa] + b0418_mRNA_2 + 10 GDP C10H12N5O11P2 + 30 H+ + 30 Phosphate + 10 rib_70 + 10 ser3_tRNA. tl_term_b0418_10_rib2, no gene assigned.
- b0418_mRNA_2 -> b0418_mRNA_1 + b0418_min_slack + b0418_max_slack. b0418_CONV2, no gene assigned.
- RF2_mono + RF3_mono.GDP + Rrf_mono + rib_70_elo2_b0418_1_cplx <-> tl_term_b0418_1_rib_cplx. tl_term_b0418_1_rib1, no gene assigned.
- GTP C10H12N5O14P3 + 2 H2O + tl_term_b0418_1_rib_cplx -> EF-G.GDP + EF-Tu.GDP + RF2_mono_inact + RF3_mono.GDP_inact + Rrf_mono_inact + b0418 [aa] + b0418_mRNA_2 + GDP C10H12N5O11P2 + 3 H+ + 3 Phosphate + rib_70 + ser3_tRNA. tl_term_b0418_1_rib2, no gene assigned.
- 5 RF2_mono + 5 RF3_mono.GDP + 5 Rrf_mono + rib_70_elo2_b0418_5_cplx <-> tl_term_b0418_5_rib_cplx. tl_term_b0418_5_rib1, no gene assigned.
- 5 GTP C10H12N5O14P3 + 10 H2O + tl_term_b0418_5_rib_cplx -> 5 EF-G.GDP + 5 EF-Tu.GDP + 5 RF2_mono_inact + 5 RF3_mono.GDP_inact + 5 Rrf_mono_inact + 5 b0418 [aa] + b0418_mRNA_2 + 5 GDP C10H12N5O11P2 + 15 H+ + 15 Phosphate + 5 rib_70 + 5 ser3_tRNA. tl_term_b0418_5_rib2, no gene assigned.
- 19 RF1_mono + 19 RF3_mono.GDP + 19 Rrf_mono + rib_70_elo2_b0419_19_cplx <-> tl_term_b0419_19_rib_cplx. tl_term_b0419_19_rib1, no gene assigned.
- 19 GTP C10H12N5O14P3 + 38 H2O + tl_term_b0419_19_rib_cplx -> 19 EF-G.GDP + 19 EF-Tu.GDP + 19 RF1_mono_inact + 19 RF3_mono.GDP_inact + 19 Rrf_mono_inact + 19 b0419 [aa] + b0419_mRNA_2 + 19 GDP C10H12N5O11P2 + 57 H+ + 19 lys1_tRNA + 57 Phosphate + 19 rib_70. tl_term_b0419_19_rib2, no gene assigned.
- b0419_mRNA_2 -> b0419_mRNA_1 + b0419_min_slack + b0419_max_slack. b0419_CONV2, no gene assigned.
- 19 RF2_mono + 19 RF3_mono.GDP + 19 Rrf_mono + rib_70_elo2_b0419_19_cplx <-> tl_term_b0419_19_rib_cplx2. tl_term_b0419_19_rib_RF2_1, no gene assigned.
- 19 GTP C10H12N5O14P3 + 38 H2O + tl_term_b0419_19_rib_cplx2 -> 19 EF-G.GDP + 19 EF-Tu.GDP + 19 RF2_mono_inact + 19 RF3_mono.GDP_inact + 19 Rrf_mono_inact + 19 b0419 [aa] + b0419_mRNA_2 + 19 GDP C10H12N5O11P2 + 57 H+ + 19 lys1_tRNA + 57 Phosphate + 19 rib_70. tl_term_b0419_19_rib_RF2_2, no gene assigned.
- RF1_mono + RF3_mono.GDP + Rrf_mono + rib_70_elo2_b0419_1_cplx <-> tl_term_b0419_1_rib_cplx. tl_term_b0419_1_rib1, no gene assigned.
- GTP C10H12N5O14P3 + 2 H2O + tl_term_b0419_1_rib_cplx -> EF-G.GDP + EF-Tu.GDP + RF1_mono_inact + RF3_mono.GDP_inact + Rrf_mono_inact + b0419 [aa] + b0419_mRNA_2 + GDP C10H12N5O11P2 + 3 H+ + lys1_tRNA + 3 Phosphate + rib_70. tl_term_b0419_1_rib2, no gene assigned.
- RF2_mono + RF3_mono.GDP + Rrf_mono + rib_70_elo2_b0419_1_cplx <-> tl_term_b0419_1_rib_cplx2. tl_term_b0419_1_rib_RF2_1, no gene assigned.
- GTP C10H12N5O14P3 + 2 H2O + tl_term_b0419_1_rib_cplx2 -> EF-G.GDP + EF-Tu.GDP + RF2_mono_inact + RF3_mono.GDP_inact + Rrf_mono_inact + b0419 [aa] + b0419_mRNA_2 + GDP C10H12N5O11P2 + 3 H+ + lys1_tRNA + 3 Phosphate + rib_70. tl_term_b0419_1_rib_RF2_2, no gene assigned.
- 9 RF1_mono + 9 RF3_mono.GDP + 9 Rrf_mono + rib_70_elo2_b0419_9_cplx <-> tl_term_b0419_9_rib_cplx. tl_term_b0419_9_rib1, no gene assigned.
- 9 GTP C10H12N5O14P3 + 18 H2O + tl_term_b0419_9_rib_cplx -> 9 EF-G.GDP + 9 EF-Tu.GDP + 9 RF1_mono_inact + 9 RF3_mono.GDP_inact + 9 Rrf_mono_inact + 9 b0419 [aa] + b0419_mRNA_2 + 9 GDP C10H12N5O11P2 + 27 H+ + 9 lys1_tRNA + 27 Phosphate + 9 rib_70. tl_term_b0419_9_rib2, no gene assigned.
- 9 RF2_mono + 9 RF3_mono.GDP + 9 Rrf_mono + rib_70_elo2_b0419_9_cplx <-> tl_term_b0419_9_rib_cplx2. tl_term_b0419_9_rib_RF2_1, no gene assigned.
- 9 GTP C10H12N5O14P3 + 18 H2O + tl_term_b0419_9_rib_cplx2 -> 9 EF-G.GDP + 9 EF-Tu.GDP + 9 RF2_mono_inact + 9 RF3_mono.GDP_inact + 9 Rrf_mono_inact + 9 b0419 [aa] + b0419_mRNA_2 + 9 GDP C10H12N5O11P2 + 27 H+ + 9 lys1_tRNA + 27 Phosphate + 9 rib_70. tl_term_b0419_9_rib_RF2_2, no gene assigned.
- 18 RF1_mono + 18 RF3_mono.GDP + 18 Rrf_mono + rib_70_elo2_b0420_18_cplx <-> tl_term_b0420_18_rib_cplx. tl_term_b0420_18_rib1, no gene assigned.
- 18 GTP C10H12N5O14P3 + 36 H2O + tl_term_b0420_18_rib_cplx -> 18 EF-G.GDP + 18 EF-Tu.GDP + 18 RF1_mono_inact + 18 RF3_mono.GDP_inact + 18 Rrf_mono_inact + 18 ala1_tRNA + 18 b0420 [aa] + b0420_mRNA_2 + 18 GDP C10H12N5O11P2 + 54 H+ + 54 Phosphate + 18 rib_70. tl_term_b0420_18_rib2, no gene assigned.
- b0420_mRNA_2 -> b0420_mRNA_1 + b0420_min_slack + b0420_max_slack. b0420_CONV2, no gene assigned.
- 18 RF2_mono + 18 RF3_mono.GDP + 18 Rrf_mono + rib_70_elo2_b0420_18_cplx <-> tl_term_b0420_18_rib_cplx2. tl_term_b0420_18_rib_RF2_1, no gene assigned.
- 18 GTP C10H12N5O14P3 + 36 H2O + tl_term_b0420_18_rib_cplx2 -> 18 EF-G.GDP + 18 EF-Tu.GDP + 18 RF2_mono_inact + 18 RF3_mono.GDP_inact + 18 Rrf_mono_inact + 18 ala1_tRNA + 18 b0420 [aa] + b0420_mRNA_2 + 18 GDP C10H12N5O11P2 + 54 H+ + 54 Phosphate + 18 rib_70. tl_term_b0420_18_rib_RF2_2, no gene assigned.
- RF1_mono + RF3_mono.GDP + Rrf_mono + rib_70_elo2_b0420_1_cplx <-> tl_term_b0420_1_rib_cplx. tl_term_b0420_1_rib1, no gene assigned.
- GTP C10H12N5O14P3 + 2 H2O + tl_term_b0420_1_rib_cplx -> EF-G.GDP + EF-Tu.GDP + RF1_mono_inact + RF3_mono.GDP_inact + Rrf_mono_inact + ala1_tRNA + b0420 [aa] + b0420_mRNA_2 + GDP C10H12N5O11P2 + 3 H+ + 3 Phosphate + rib_70. tl_term_b0420_1_rib2, no gene assigned.
- RF2_mono + RF3_mono.GDP + Rrf_mono + rib_70_elo2_b0420_1_cplx <-> tl_term_b0420_1_rib_cplx2. tl_term_b0420_1_rib_RF2_1, no gene assigned.
- GTP C10H12N5O14P3 + 2 H2O + tl_term_b0420_1_rib_cplx2 -> EF-G.GDP + EF-Tu.GDP + RF2_mono_inact + RF3_mono.GDP_inact + Rrf_mono_inact + ala1_tRNA + b0420 [aa] + b0420_mRNA_2 + GDP C10H12N5O11P2 + 3 H+ + 3 Phosphate + rib_70. tl_term_b0420_1_rib_RF2_2, no gene assigned.
- 36 RF1_mono + 36 RF3_mono.GDP + 36 Rrf_mono + rib_70_elo2_b0420_36_cplx <-> tl_term_b0420_36_rib_cplx. tl_term_b0420_36_rib1, no gene assigned.
- 36 GTP C10H12N5O14P3 + 72 H2O + tl_term_b0420_36_rib_cplx -> 36 EF-G.GDP + 36 EF-Tu.GDP + 36 RF1_mono_inact + 36 RF3_mono.GDP_inact + 36 Rrf_mono_inact + 36 ala1_tRNA + 36 b0420 [aa] + b0420_mRNA_2 + 36 GDP C10H12N5O11P2 + 108 H+ + 108 Phosphate + 36 rib_70. tl_term_b0420_36_rib2, no gene assigned.
- 36 RF2_mono + 36 RF3_mono.GDP + 36 Rrf_mono + rib_70_elo2_b0420_36_cplx <-> tl_term_b0420_36_rib_cplx2. tl_term_b0420_36_rib_RF2_1, no gene assigned.
- 36 GTP C10H12N5O14P3 + 72 H2O + tl_term_b0420_36_rib_cplx2 -> 36 EF-G.GDP + 36 EF-Tu.GDP + 36 RF2_mono_inact + 36 RF3_mono.GDP_inact + 36 Rrf_mono_inact + 36 ala1_tRNA + 36 b0420 [aa] + b0420_mRNA_2 + 36 GDP C10H12N5O11P2 + 108 H+ + 108 Phosphate + 36 rib_70. tl_term_b0420_36_rib_RF2_2, no gene assigned.
- 17 RF1_mono + 17 RF3_mono.GDP + 17 Rrf_mono + rib_70_elo2_b0421_17_cplx <-> tl_term_b0421_17_rib_cplx. tl_term_b0421_17_rib1, no gene assigned.
- 17 GTP C10H12N5O14P3 + 34 H2O + tl_term_b0421_17_rib_cplx -> 17 EF-G.GDP + 17 EF-Tu.GDP + 17 RF1_mono_inact + 17 RF3_mono.GDP_inact + 17 Rrf_mono_inact + 17 b0421 [aa] + b0421_mRNA_2 + 17 GDP C10H12N5O11P2 + 51 H+ + 17 lys1_tRNA + 51 Phosphate + 17 rib_70. tl_term_b0421_17_rib2, no gene assigned.
- b0421_mRNA_2 -> b0421_mRNA_1 + b0421_min_slack + b0421_max_slack. b0421_CONV2, no gene assigned.
- 17 RF2_mono + 17 RF3_mono.GDP + 17 Rrf_mono + rib_70_elo2_b0421_17_cplx <-> tl_term_b0421_17_rib_cplx2. tl_term_b0421_17_rib_RF2_1, no gene assigned.
- 17 GTP C10H12N5O14P3 + 34 H2O + tl_term_b0421_17_rib_cplx2 -> 17 EF-G.GDP + 17 EF-Tu.GDP + 17 RF2_mono_inact + 17 RF3_mono.GDP_inact + 17 Rrf_mono_inact + 17 b0421 [aa] + b0421_mRNA_2 + 17 GDP C10H12N5O11P2 + 51 H+ + 17 lys1_tRNA + 51 Phosphate + 17 rib_70. tl_term_b0421_17_rib_RF2_2, no gene assigned.
- RF1_mono + RF3_mono.GDP + Rrf_mono + rib_70_elo2_b0421_1_cplx <-> tl_term_b0421_1_rib_cplx. tl_term_b0421_1_rib1, no gene assigned.
- GTP C10H12N5O14P3 + 2 H2O + tl_term_b0421_1_rib_cplx -> EF-G.GDP + EF-Tu.GDP + RF1_mono_inact + RF3_mono.GDP_inact + Rrf_mono_inact + b0421 [aa] + b0421_mRNA_2 + GDP C10H12N5O11P2 + 3 H+ + lys1_tRNA + 3 Phosphate + rib_70. tl_term_b0421_1_rib2, no gene assigned.
- RF2_mono + RF3_mono.GDP + Rrf_mono + rib_70_elo2_b0421_1_cplx <-> tl_term_b0421_1_rib_cplx2. tl_term_b0421_1_rib_RF2_1, no gene assigned.
- GTP C10H12N5O14P3 + 2 H2O + tl_term_b0421_1_rib_cplx2 -> EF-G.GDP + EF-Tu.GDP + RF2_mono_inact + RF3_mono.GDP_inact + Rrf_mono_inact + b0421 [aa] + b0421_mRNA_2 + GDP C10H12N5O11P2 + 3 H+ + lys1_tRNA + 3 Phosphate + rib_70. tl_term_b0421_1_rib_RF2_2, no gene assigned.
- 8 RF1_mono + 8 RF3_mono.GDP + 8 Rrf_mono + rib_70_elo2_b0421_8_cplx <-> tl_term_b0421_8_rib_cplx. tl_term_b0421_8_rib1, no gene assigned.
- 8 GTP C10H12N5O14P3 + 16 H2O + tl_term_b0421_8_rib_cplx -> 8 EF-G.GDP + 8 EF-Tu.GDP + 8 RF1_mono_inact + 8 RF3_mono.GDP_inact + 8 Rrf_mono_inact + 8 b0421 [aa] + b0421_mRNA_2 + 8 GDP C10H12N5O11P2 + 24 H+ + 8 lys1_tRNA + 24 Phosphate + 8 rib_70. tl_term_b0421_8_rib2, no gene assigned.
- 8 RF2_mono + 8 RF3_mono.GDP + 8 Rrf_mono + rib_70_elo2_b0421_8_cplx <-> tl_term_b0421_8_rib_cplx2. tl_term_b0421_8_rib_RF2_1, no gene assigned.
- 8 GTP C10H12N5O14P3 + 16 H2O + tl_term_b0421_8_rib_cplx2 -> 8 EF-G.GDP + 8 EF-Tu.GDP + 8 RF2_mono_inact + 8 RF3_mono.GDP_inact + 8 Rrf_mono_inact + 8 b0421 [aa] + b0421_mRNA_2 + 8 GDP C10H12N5O11P2 + 24 H+ + 8 lys1_tRNA + 24 Phosphate + 8 rib_70. tl_term_b0421_8_rib_RF2_2, no gene assigned.
- RF1_mono + RF3_mono.GDP + Rrf_mono + rib_70_elo2_b0422_1_cplx <-> tl_term_b0422_1_rib_cplx. tl_term_b0422_1_rib1, no gene assigned.
- GTP C10H12N5O14P3 + 2 H2O + tl_term_b0422_1_rib_cplx -> EF-G.GDP + EF-Tu.GDP + RF1_mono_inact + RF3_mono.GDP_inact + Rrf_mono_inact + b0422 [aa] + b0422_mRNA_2 + GDP C10H12N5O11P2 + glu1_tRNA + 3 H+ + 3 Phosphate + rib_70. tl_term_b0422_1_rib2, no gene assigned.
- b0422_mRNA_2 -> b0422_mRNA_1 + b0422_min_slack + b0422_max_slack. b0422_CONV2, no gene assigned.
- RF2_mono + RF3_mono.GDP + Rrf_mono + rib_70_elo2_b0422_1_cplx <-> tl_term_b0422_1_rib_cplx2. tl_term_b0422_1_rib_RF2_1, no gene assigned.
- GTP C10H12N5O14P3 + 2 H2O + tl_term_b0422_1_rib_cplx2 -> EF-G.GDP + EF-Tu.GDP + RF2_mono_inact + RF3_mono.GDP_inact + Rrf_mono_inact + b0422 [aa] + b0422_mRNA_2 + GDP C10H12N5O11P2 + glu1_tRNA + 3 H+ + 3 Phosphate + rib_70. tl_term_b0422_1_rib_RF2_2, no gene assigned.
- 2 RF1_mono + 2 RF3_mono.GDP + 2 Rrf_mono + rib_70_elo2_b0422_2_cplx <-> tl_term_b0422_2_rib_cplx. tl_term_b0422_2_rib1, no gene assigned.
- 2 GTP C10H12N5O14P3 + 4 H2O + tl_term_b0422_2_rib_cplx -> 2 EF-G.GDP + 2 EF-Tu.GDP + 2 RF1_mono_inact + 2 RF3_mono.GDP_inact + 2 Rrf_mono_inact + 2 b0422 [aa] + b0422_mRNA_2 + 2 GDP C10H12N5O11P2 + 2 glu1_tRNA + 6 H+ + 6 Phosphate + 2 rib_70. tl_term_b0422_2_rib2, no gene assigned.
- 2 RF2_mono + 2 RF3_mono.GDP + 2 Rrf_mono + rib_70_elo2_b0422_2_cplx <-> tl_term_b0422_2_rib_cplx2. tl_term_b0422_2_rib_RF2_1, no gene assigned.
- 2 GTP C10H12N5O14P3 + 4 H2O + tl_term_b0422_2_rib_cplx2 -> 2 EF-G.GDP + 2 EF-Tu.GDP + 2 RF2_mono_inact + 2 RF3_mono.GDP_inact + 2 Rrf_mono_inact + 2 b0422 [aa] + b0422_mRNA_2 + 2 GDP C10H12N5O11P2 + 2 glu1_tRNA + 6 H+ + 6 Phosphate + 2 rib_70. tl_term_b0422_2_rib_RF2_2, no gene assigned.
- 4 RF1_mono + 4 RF3_mono.GDP + 4 Rrf_mono + rib_70_elo2_b0422_4_cplx <-> tl_term_b0422_4_rib_cplx. tl_term_b0422_4_rib1, no gene assigned.
- 4 GTP C10H12N5O14P3 + 8 H2O + tl_term_b0422_4_rib_cplx -> 4 EF-G.GDP + 4 EF-Tu.GDP + 4 RF1_mono_inact + 4 RF3_mono.GDP_inact + 4 Rrf_mono_inact + 4 b0422 [aa] + b0422_mRNA_2 + 4 GDP C10H12N5O11P2 + 4 glu1_tRNA + 12 H+ + 12 Phosphate + 4 rib_70. tl_term_b0422_4_rib2, no gene assigned.
- 4 RF2_mono + 4 RF3_mono.GDP + 4 Rrf_mono + rib_70_elo2_b0422_4_cplx <-> tl_term_b0422_4_rib_cplx2. tl_term_b0422_4_rib_RF2_1, no gene assigned.
- 4 GTP C10H12N5O14P3 + 8 H2O + tl_term_b0422_4_rib_cplx2 -> 4 EF-G.GDP + 4 EF-Tu.GDP + 4 RF2_mono_inact + 4 RF3_mono.GDP_inact + 4 Rrf_mono_inact + 4 b0422 [aa] + b0422_mRNA_2 + 4 GDP C10H12N5O11P2 + 4 glu1_tRNA + 12 H+ + 12 Phosphate + 4 rib_70. tl_term_b0422_4_rib_RF2_2, no gene assigned.
- 14 RF1_mono + 14 RF3_mono.GDP + 14 Rrf_mono + rib_70_elo2_b0423_14_cplx <-> tl_term_b0423_14_rib_cplx. tl_term_b0423_14_rib1, no gene assigned.
- 14 GTP C10H12N5O14P3 + 28 H2O + tl_term_b0423_14_rib_cplx -> 14 EF-G.GDP + 14 EF-Tu.GDP + 14 RF1_mono_inact + 14 RF3_mono.GDP_inact + 14 Rrf_mono_inact + 14 b0423 [aa] + b0423_mRNA_2 + 14 GDP C10H12N5O11P2 + 42 H+ + 42 Phosphate + 14 pro1_tRNA + 14 rib_70. tl_term_b0423_14_rib2, no gene assigned.
- b0423_mRNA_2 -> b0423_mRNA_1 + b0423_min_slack + b0423_max_slack. b0423_CONV2, no gene assigned.
- 14 RF2_mono + 14 RF3_mono.GDP + 14 Rrf_mono + rib_70_elo2_b0423_14_cplx <-> tl_term_b0423_14_rib_cplx2. tl_term_b0423_14_rib_RF2_1, no gene assigned.
- 14 GTP C10H12N5O14P3 + 28 H2O + tl_term_b0423_14_rib_cplx2 -> 14 EF-G.GDP + 14 EF-Tu.GDP + 14 RF2_mono_inact + 14 RF3_mono.GDP_inact + 14 Rrf_mono_inact + 14 b0423 [aa] + b0423_mRNA_2 + 14 GDP C10H12N5O11P2 + 42 H+ + 42 Phosphate + 14 pro1_tRNA + 14 rib_70. tl_term_b0423_14_rib_RF2_2, no gene assigned.
- RF1_mono + RF3_mono.GDP + Rrf_mono + rib_70_elo2_b0423_1_cplx <-> tl_term_b0423_1_rib_cplx. tl_term_b0423_1_rib1, no gene assigned.
- GTP C10H12N5O14P3 + 2 H2O + tl_term_b0423_1_rib_cplx -> EF-G.GDP + EF-Tu.GDP + RF1_mono_inact + RF3_mono.GDP_inact + Rrf_mono_inact + b0423 [aa] + b0423_mRNA_2 + GDP C10H12N5O11P2 + 3 H+ + 3 Phosphate + pro1_tRNA + rib_70. tl_term_b0423_1_rib2, no gene assigned.
- RF2_mono + RF3_mono.GDP + Rrf_mono + rib_70_elo2_b0423_1_cplx <-> tl_term_b0423_1_rib_cplx2. tl_term_b0423_1_rib_RF2_1, no gene assigned.
- GTP C10H12N5O14P3 + 2 H2O + tl_term_b0423_1_rib_cplx2 -> EF-G.GDP + EF-Tu.GDP + RF2_mono_inact + RF3_mono.GDP_inact + Rrf_mono_inact + b0423 [aa] + b0423_mRNA_2 + GDP C10H12N5O11P2 + 3 H+ + 3 Phosphate + pro1_tRNA + rib_70. tl_term_b0423_1_rib_RF2_2, no gene assigned.
- 28 RF1_mono + 28 RF3_mono.GDP + 28 Rrf_mono + rib_70_elo2_b0423_28_cplx <-> tl_term_b0423_28_rib_cplx. tl_term_b0423_28_rib1, no gene assigned.
- 28 GTP C10H12N5O14P3 + 56 H2O + tl_term_b0423_28_rib_cplx -> 28 EF-G.GDP + 28 EF-Tu.GDP + 28 RF1_mono_inact + 28 RF3_mono.GDP_inact + 28 Rrf_mono_inact + 28 b0423 [aa] + b0423_mRNA_2 + 28 GDP C10H12N5O11P2 + 84 H+ + 84 Phosphate + 28 pro1_tRNA + 28 rib_70. tl_term_b0423_28_rib2, no gene assigned.
- 28 RF2_mono + 28 RF3_mono.GDP + 28 Rrf_mono + rib_70_elo2_b0423_28_cplx <-> tl_term_b0423_28_rib_cplx2. tl_term_b0423_28_rib_RF2_1, no gene assigned.
- 28 GTP C10H12N5O14P3 + 56 H2O + tl_term_b0423_28_rib_cplx2 -> 28 EF-G.GDP + 28 EF-Tu.GDP + 28 RF2_mono_inact + 28 RF3_mono.GDP_inact + 28 Rrf_mono_inact + 28 b0423 [aa] + b0423_mRNA_2 + 28 GDP C10H12N5O11P2 + 84 H+ + 84 Phosphate + 28 pro1_tRNA + 28 rib_70. tl_term_b0423_28_rib_RF2_2, no gene assigned.
- 11 RF2_mono + 11 RF3_mono.GDP + 11 Rrf_mono + rib_70_elo2_b0424_11_cplx <-> tl_term_b0424_11_rib_cplx. tl_term_b0424_11_rib1, no gene assigned.
- 11 GTP C10H12N5O14P3 + 22 H2O + tl_term_b0424_11_rib_cplx -> 11 EF-G.GDP + 11 EF-Tu.GDP + 11 RF2_mono_inact + 11 RF3_mono.GDP_inact + 11 Rrf_mono_inact + 11 b0424 [aa] + b0424_mRNA_2 + 11 GDP C10H12N5O11P2 + 11 glu1_tRNA + 33 H+ + 33 Phosphate + 11 rib_70. tl_term_b0424_11_rib2, no gene assigned.
- b0424_mRNA_2 -> b0424_mRNA_1 + b0424_min_slack + b0424_max_slack. b0424_CONV2, no gene assigned.
- RF2_mono + RF3_mono.GDP + Rrf_mono + rib_70_elo2_b0424_1_cplx <-> tl_term_b0424_1_rib_cplx. tl_term_b0424_1_rib1, no gene assigned.
- GTP C10H12N5O14P3 + 2 H2O + tl_term_b0424_1_rib_cplx -> EF-G.GDP + EF-Tu.GDP + RF2_mono_inact + RF3_mono.GDP_inact + Rrf_mono_inact + b0424 [aa] + b0424_mRNA_2 + GDP C10H12N5O11P2 + glu1_tRNA + 3 H+ + 3 Phosphate + rib_70. tl_term_b0424_1_rib2, no gene assigned.
- 5 RF2_mono + 5 RF3_mono.GDP + 5 Rrf_mono + rib_70_elo2_b0424_5_cplx <-> tl_term_b0424_5_rib_cplx. tl_term_b0424_5_rib1, no gene assigned.
- 5 GTP C10H12N5O14P3 + 10 H2O + tl_term_b0424_5_rib_cplx -> 5 EF-G.GDP + 5 EF-Tu.GDP + 5 RF2_mono_inact + 5 RF3_mono.GDP_inact + 5 Rrf_mono_inact + 5 b0424 [aa] + b0424_mRNA_2 + 5 GDP C10H12N5O11P2 + 5 glu1_tRNA + 15 H+ + 15 Phosphate + 5 rib_70. tl_term_b0424_5_rib2, no gene assigned.
- 17 RF2_mono + 17 RF3_mono.GDP + 17 Rrf_mono + rib_70_elo2_b0425_17_cplx <-> tl_term_b0425_17_rib_cplx. tl_term_b0425_17_rib1, no gene assigned.
- 17 GTP C10H12N5O14P3 + 34 H2O + tl_term_b0425_17_rib_cplx -> 17 EF-G.GDP + 17 EF-Tu.GDP + 17 RF2_mono_inact + 17 RF3_mono.GDP_inact + 17 Rrf_mono_inact + 17 b0425 [aa] + b0425_mRNA_2 + 17 GDP C10H12N5O11P2 + 51 H+ + 51 Phosphate + 17 rib_70 + 17 trpT_tRNA. tl_term_b0425_17_rib2, no gene assigned.
- b0425_mRNA_2 -> b0425_mRNA_1 + b0425_min_slack + b0425_max_slack. b0425_CONV2, no gene assigned.
- RF2_mono + RF3_mono.GDP + Rrf_mono + rib_70_elo2_b0425_1_cplx <-> tl_term_b0425_1_rib_cplx. tl_term_b0425_1_rib1, no gene assigned.
- GTP C10H12N5O14P3 + 2 H2O + tl_term_b0425_1_rib_cplx -> EF-G.GDP + EF-Tu.GDP + RF2_mono_inact + RF3_mono.GDP_inact + Rrf_mono_inact + b0425 [aa] + b0425_mRNA_2 + GDP C10H12N5O11P2 + 3 H+ + 3 Phosphate + rib_70 + trpT_tRNA. tl_term_b0425_1_rib2, no gene assigned.
- 8 RF2_mono + 8 RF3_mono.GDP + 8 Rrf_mono + rib_70_elo2_b0425_8_cplx <-> tl_term_b0425_8_rib_cplx. tl_term_b0425_8_rib1, no gene assigned.
- 8 GTP C10H12N5O14P3 + 16 H2O + tl_term_b0425_8_rib_cplx -> 8 EF-G.GDP + 8 EF-Tu.GDP + 8 RF2_mono_inact + 8 RF3_mono.GDP_inact + 8 Rrf_mono_inact + 8 b0425 [aa] + b0425_mRNA_2 + 8 GDP C10H12N5O11P2 + 24 H+ + 24 Phosphate + 8 rib_70 + 8 trpT_tRNA. tl_term_b0425_8_rib2, no gene assigned.
- 17 RF1_mono + 17 RF3_mono.GDP + 17 Rrf_mono + rib_70_elo2_b0428_17_cplx <-> tl_term_b0428_17_rib_cplx. tl_term_b0428_17_rib1, no gene assigned.
- 17 GTP C10H12N5O14P3 + 34 H2O + tl_term_b0428_17_rib_cplx -> 17 EF-G.GDP + 17 EF-Tu.GDP + 17 RF1_mono_inact + 17 RF3_mono.GDP_inact + 17 Rrf_mono_inact + 17 b0428 [aa] + b0428_mRNA_2 + 17 GDP C10H12N5O11P2 + 51 H+ + 51 Phosphate + 17 rib_70 + 17 trpT_tRNA. tl_term_b0428_17_rib2, no gene assigned.
- b0428_mRNA_2 -> b0428_mRNA_1 + b0428_min_slack + b0428_max_slack. b0428_CONV2, no gene assigned.
- 17 RF2_mono + 17 RF3_mono.GDP + 17 Rrf_mono + rib_70_elo2_b0428_17_cplx <-> tl_term_b0428_17_rib_cplx2. tl_term_b0428_17_rib_RF2_1, no gene assigned.
- 17 GTP C10H12N5O14P3 + 34 H2O + tl_term_b0428_17_rib_cplx2 -> 17 EF-G.GDP + 17 EF-Tu.GDP + 17 RF2_mono_inact + 17 RF3_mono.GDP_inact + 17 Rrf_mono_inact + 17 b0428 [aa] + b0428_mRNA_2 + 17 GDP C10H12N5O11P2 + 51 H+ + 51 Phosphate + 17 rib_70 + 17 trpT_tRNA. tl_term_b0428_17_rib_RF2_2, no gene assigned.
- RF1_mono + RF3_mono.GDP + Rrf_mono + rib_70_elo2_b0428_1_cplx <-> tl_term_b0428_1_rib_cplx. tl_term_b0428_1_rib1, no gene assigned.
- GTP C10H12N5O14P3 + 2 H2O + tl_term_b0428_1_rib_cplx -> EF-G.GDP + EF-Tu.GDP + RF1_mono_inact + RF3_mono.GDP_inact + Rrf_mono_inact + b0428 [aa] + b0428_mRNA_2 + GDP C10H12N5O11P2 + 3 H+ + 3 Phosphate + rib_70 + trpT_tRNA. tl_term_b0428_1_rib2, no gene assigned.
- RF2_mono + RF3_mono.GDP + Rrf_mono + rib_70_elo2_b0428_1_cplx <-> tl_term_b0428_1_rib_cplx2. tl_term_b0428_1_rib_RF2_1, no gene assigned.
- GTP C10H12N5O14P3 + 2 H2O + tl_term_b0428_1_rib_cplx2 -> EF-G.GDP + EF-Tu.GDP + RF2_mono_inact + RF3_mono.GDP_inact + Rrf_mono_inact + b0428 [aa] + b0428_mRNA_2 + GDP C10H12N5O11P2 + 3 H+ + 3 Phosphate + rib_70 + trpT_tRNA. tl_term_b0428_1_rib_RF2_2, no gene assigned.
- 8 RF1_mono + 8 RF3_mono.GDP + 8 Rrf_mono + rib_70_elo2_b0428_8_cplx <-> tl_term_b0428_8_rib_cplx. tl_term_b0428_8_rib1, no gene assigned.
- 8 GTP C10H12N5O14P3 + 16 H2O + tl_term_b0428_8_rib_cplx -> 8 EF-G.GDP + 8 EF-Tu.GDP + 8 RF1_mono_inact + 8 RF3_mono.GDP_inact + 8 Rrf_mono_inact + 8 b0428 [aa] + b0428_mRNA_2 + 8 GDP C10H12N5O11P2 + 24 H+ + 24 Phosphate + 8 rib_70 + 8 trpT_tRNA. tl_term_b0428_8_rib2, no gene assigned.
- 8 RF2_mono + 8 RF3_mono.GDP + 8 Rrf_mono + rib_70_elo2_b0428_8_cplx <-> tl_term_b0428_8_rib_cplx2. tl_term_b0428_8_rib_RF2_1, no gene assigned.
- 8 GTP C10H12N5O14P3 + 16 H2O + tl_term_b0428_8_rib_cplx2 -> 8 EF-G.GDP + 8 EF-Tu.GDP + 8 RF2_mono_inact + 8 RF3_mono.GDP_inact + 8 Rrf_mono_inact + 8 b0428 [aa] + b0428_mRNA_2 + 8 GDP C10H12N5O11P2 + 24 H+ + 24 Phosphate + 8 rib_70 + 8 trpT_tRNA. tl_term_b0428_8_rib_RF2_2, no gene assigned.
- RF1_mono + RF3_mono.GDP + Rrf_mono + rib_70_elo2_b0429_1_cplx <-> tl_term_b0429_1_rib_cplx. tl_term_b0429_1_rib1, no gene assigned.
- GTP C10H12N5O14P3 + 2 H2O + tl_term_b0429_1_rib_cplx -> EF-G.GDP + EF-Tu.GDP + RF1_mono_inact + RF3_mono.GDP_inact + Rrf_mono_inact + b0429 [aa] + b0429_mRNA_2 + GDP C10H12N5O11P2 + 3 H+ + hisR_tRNA + 3 Phosphate + rib_70. tl_term_b0429_1_rib2, no gene assigned.
- b0429_mRNA_2 -> b0429_mRNA_1 + b0429_min_slack + b0429_max_slack. b0429_CONV2, no gene assigned.
- RF2_mono + RF3_mono.GDP + Rrf_mono + rib_70_elo2_b0429_1_cplx <-> tl_term_b0429_1_rib_cplx2. tl_term_b0429_1_rib_RF2_1, no gene assigned.
- GTP C10H12N5O14P3 + 2 H2O + tl_term_b0429_1_rib_cplx2 -> EF-G.GDP + EF-Tu.GDP + RF2_mono_inact + RF3_mono.GDP_inact + Rrf_mono_inact + b0429 [aa] + b0429_mRNA_2 + GDP C10H12N5O11P2 + 3 H+ + hisR_tRNA + 3 Phosphate + rib_70. tl_term_b0429_1_rib_RF2_2, no gene assigned.
- 3 RF1_mono + 3 RF3_mono.GDP + 3 Rrf_mono + rib_70_elo2_b0429_3_cplx <-> tl_term_b0429_3_rib_cplx. tl_term_b0429_3_rib1, no gene assigned.
- 3 GTP C10H12N5O14P3 + 6 H2O + tl_term_b0429_3_rib_cplx -> 3 EF-G.GDP + 3 EF-Tu.GDP + 3 RF1_mono_inact + 3 RF3_mono.GDP_inact + 3 Rrf_mono_inact + 3 b0429 [aa] + b0429_mRNA_2 + 3 GDP C10H12N5O11P2 + 9 H+ + 3 hisR_tRNA + 9 Phosphate + 3 rib_70. tl_term_b0429_3_rib2, no gene assigned.
- 3 RF2_mono + 3 RF3_mono.GDP + 3 Rrf_mono + rib_70_elo2_b0429_3_cplx <-> tl_term_b0429_3_rib_cplx2. tl_term_b0429_3_rib_RF2_1, no gene assigned.
- 3 GTP C10H12N5O14P3 + 6 H2O + tl_term_b0429_3_rib_cplx2 -> 3 EF-G.GDP + 3 EF-Tu.GDP + 3 RF2_mono_inact + 3 RF3_mono.GDP_inact + 3 Rrf_mono_inact + 3 b0429 [aa] + b0429_mRNA_2 + 3 GDP C10H12N5O11P2 + 9 H+ + 3 hisR_tRNA + 9 Phosphate + 3 rib_70. tl_term_b0429_3_rib_RF2_2, no gene assigned.
- 6 RF1_mono + 6 RF3_mono.GDP + 6 Rrf_mono + rib_70_elo2_b0429_6_cplx <-> tl_term_b0429_6_rib_cplx. tl_term_b0429_6_rib1, no gene assigned.
- 6 GTP C10H12N5O14P3 + 12 H2O + tl_term_b0429_6_rib_cplx -> 6 EF-G.GDP + 6 EF-Tu.GDP + 6 RF1_mono_inact + 6 RF3_mono.GDP_inact + 6 Rrf_mono_inact + 6 b0429 [aa] + b0429_mRNA_2 + 6 GDP C10H12N5O11P2 + 18 H+ + 6 hisR_tRNA + 18 Phosphate + 6 rib_70. tl_term_b0429_6_rib2, no gene assigned.
- 6 RF2_mono + 6 RF3_mono.GDP + 6 Rrf_mono + rib_70_elo2_b0429_6_cplx <-> tl_term_b0429_6_rib_cplx2. tl_term_b0429_6_rib_RF2_1, no gene assigned.
- 6 GTP C10H12N5O14P3 + 12 H2O + tl_term_b0429_6_rib_cplx2 -> 6 EF-G.GDP + 6 EF-Tu.GDP + 6 RF2_mono_inact + 6 RF3_mono.GDP_inact + 6 Rrf_mono_inact + 6 b0429 [aa] + b0429_mRNA_2 + 6 GDP C10H12N5O11P2 + 18 H+ + 6 hisR_tRNA + 18 Phosphate + 6 rib_70. tl_term_b0429_6_rib_RF2_2, no gene assigned.
- 12 RF1_mono + 12 RF3_mono.GDP + 12 Rrf_mono + rib_70_elo2_b0430_12_cplx <-> tl_term_b0430_12_rib_cplx. tl_term_b0430_12_rib1, no gene assigned.
- 12 GTP C10H12N5O14P3 + 24 H2O + tl_term_b0430_12_rib_cplx -> 12 EF-G.GDP + 12 EF-Tu.GDP + 12 RF1_mono_inact + 12 RF3_mono.GDP_inact + 12 Rrf_mono_inact + 12 b0430 [aa] + b0430_mRNA_2 + 12 GDP C10H12N5O11P2 + 36 H+ + 12 met1_tRNA + 36 Phosphate + 12 rib_70. tl_term_b0430_12_rib2, no gene assigned.
- b0430_mRNA_2 -> b0430_mRNA_1 + b0430_min_slack + b0430_max_slack. b0430_CONV2, no gene assigned.
- 12 RF2_mono + 12 RF3_mono.GDP + 12 Rrf_mono + rib_70_elo2_b0430_12_cplx <-> tl_term_b0430_12_rib_cplx2. tl_term_b0430_12_rib_RF2_1, no gene assigned.
- 12 GTP C10H12N5O14P3 + 24 H2O + tl_term_b0430_12_rib_cplx2 -> 12 EF-G.GDP + 12 EF-Tu.GDP + 12 RF2_mono_inact + 12 RF3_mono.GDP_inact + 12 Rrf_mono_inact + 12 b0430 [aa] + b0430_mRNA_2 + 12 GDP C10H12N5O11P2 + 36 H+ + 12 met1_tRNA + 36 Phosphate + 12 rib_70. tl_term_b0430_12_rib_RF2_2, no gene assigned.
- RF1_mono + RF3_mono.GDP + Rrf_mono + rib_70_elo2_b0430_1_cplx <-> tl_term_b0430_1_rib_cplx. tl_term_b0430_1_rib1, no gene assigned.
- GTP C10H12N5O14P3 + 2 H2O + tl_term_b0430_1_rib_cplx -> EF-G.GDP + EF-Tu.GDP + RF1_mono_inact + RF3_mono.GDP_inact + Rrf_mono_inact + b0430 [aa] + b0430_mRNA_2 + GDP C10H12N5O11P2 + 3 H+ + met1_tRNA + 3 Phosphate + rib_70. tl_term_b0430_1_rib2, no gene assigned.
- RF2_mono + RF3_mono.GDP + Rrf_mono + rib_70_elo2_b0430_1_cplx <-> tl_term_b0430_1_rib_cplx2. tl_term_b0430_1_rib_RF2_1, no gene assigned.
- GTP C10H12N5O14P3 + 2 H2O + tl_term_b0430_1_rib_cplx2 -> EF-G.GDP + EF-Tu.GDP + RF2_mono_inact + RF3_mono.GDP_inact + Rrf_mono_inact + b0430 [aa] + b0430_mRNA_2 + GDP C10H12N5O11P2 + 3 H+ + met1_tRNA + 3 Phosphate + rib_70. tl_term_b0430_1_rib_RF2_2, no gene assigned.
- 6 RF1_mono + 6 RF3_mono.GDP + 6 Rrf_mono + rib_70_elo2_b0430_6_cplx <-> tl_term_b0430_6_rib_cplx. tl_term_b0430_6_rib1, no gene assigned.
- 6 GTP C10H12N5O14P3 + 12 H2O + tl_term_b0430_6_rib_cplx -> 6 EF-G.GDP + 6 EF-Tu.GDP + 6 RF1_mono_inact + 6 RF3_mono.GDP_inact + 6 Rrf_mono_inact + 6 b0430 [aa] + b0430_mRNA_2 + 6 GDP C10H12N5O11P2 + 18 H+ + 6 met1_tRNA + 18 Phosphate + 6 rib_70. tl_term_b0430_6_rib2, no gene assigned.
- 6 RF2_mono + 6 RF3_mono.GDP + 6 Rrf_mono + rib_70_elo2_b0430_6_cplx <-> tl_term_b0430_6_rib_cplx2. tl_term_b0430_6_rib_RF2_1, no gene assigned.
- 6 GTP C10H12N5O14P3 + 12 H2O + tl_term_b0430_6_rib_cplx2 -> 6 EF-G.GDP + 6 EF-Tu.GDP + 6 RF2_mono_inact + 6 RF3_mono.GDP_inact + 6 Rrf_mono_inact + 6 b0430 [aa] + b0430_mRNA_2 + 6 GDP C10H12N5O11P2 + 18 H+ + 6 met1_tRNA + 18 Phosphate + 6 rib_70. tl_term_b0430_6_rib_RF2_2, no gene assigned.
- 19 RF1_mono + 19 RF3_mono.GDP + 19 Rrf_mono + rib_70_elo2_b0431_19_cplx <-> tl_term_b0431_19_rib_cplx. tl_term_b0431_19_rib1, no gene assigned.
- 19 GTP C10H12N5O14P3 + 38 H2O + tl_term_b0431_19_rib_cplx -> 19 EF-G.GDP + 19 EF-Tu.GDP + 19 RF1_mono_inact + 19 RF3_mono.GDP_inact + 19 Rrf_mono_inact + 19 asn1_tRNA + 19 b0431 [aa] + b0431_mRNA_2 + 19 GDP C10H12N5O11P2 + 57 H+ + 57 Phosphate + 19 rib_70. tl_term_b0431_19_rib2, no gene assigned.
- b0431_mRNA_2 -> b0431_mRNA_1 + b0431_min_slack + b0431_max_slack. b0431_CONV2, no gene assigned.
- RF1_mono + RF3_mono.GDP + Rrf_mono + rib_70_elo2_b0431_1_cplx <-> tl_term_b0431_1_rib_cplx. tl_term_b0431_1_rib1, no gene assigned.
- GTP C10H12N5O14P3 + 2 H2O + tl_term_b0431_1_rib_cplx -> EF-G.GDP + EF-Tu.GDP + RF1_mono_inact + RF3_mono.GDP_inact + Rrf_mono_inact + asn1_tRNA + b0431 [aa] + b0431_mRNA_2 + GDP C10H12N5O11P2 + 3 H+ + 3 Phosphate + rib_70. tl_term_b0431_1_rib2, no gene assigned.
- 39 RF1_mono + 39 RF3_mono.GDP + 39 Rrf_mono + rib_70_elo2_b0431_39_cplx <-> tl_term_b0431_39_rib_cplx. tl_term_b0431_39_rib1, no gene assigned.
- 39 GTP C10H12N5O14P3 + 78 H2O + tl_term_b0431_39_rib_cplx -> 39 EF-G.GDP + 39 EF-Tu.GDP + 39 RF1_mono_inact + 39 RF3_mono.GDP_inact + 39 Rrf_mono_inact + 39 asn1_tRNA + 39 b0431 [aa] + b0431_mRNA_2 + 39 GDP C10H12N5O11P2 + 117 H+ + 117 Phosphate + 39 rib_70. tl_term_b0431_39_rib2, no gene assigned.
- 18 RF1_mono + 18 RF3_mono.GDP + 18 Rrf_mono + rib_70_elo2_b0432_18_cplx <-> tl_term_b0432_18_rib_cplx. tl_term_b0432_18_rib1, no gene assigned.
- 18 GTP C10H12N5O14P3 + 36 H2O + tl_term_b0432_18_rib_cplx -> 18 EF-G.GDP + 18 EF-Tu.GDP + 18 RF1_mono_inact + 18 RF3_mono.GDP_inact + 18 Rrf_mono_inact + 18 b0432 [aa] + b0432_mRNA_2 + 18 GDP C10H12N5O11P2 + 54 H+ + 18 hisR_tRNA + 54 Phosphate + 18 rib_70. tl_term_b0432_18_rib2, no gene assigned.
- b0432_mRNA_2 -> b0432_mRNA_1 + b0432_min_slack + b0432_max_slack. b0432_CONV2, no gene assigned.
- 18 RF2_mono + 18 RF3_mono.GDP + 18 Rrf_mono + rib_70_elo2_b0432_18_cplx <-> tl_term_b0432_18_rib_cplx2. tl_term_b0432_18_rib_RF2_1, no gene assigned.
- 18 GTP C10H12N5O14P3 + 36 H2O + tl_term_b0432_18_rib_cplx2 -> 18 EF-G.GDP + 18 EF-Tu.GDP + 18 RF2_mono_inact + 18 RF3_mono.GDP_inact + 18 Rrf_mono_inact + 18 b0432 [aa] + b0432_mRNA_2 + 18 GDP C10H12N5O11P2 + 54 H+ + 18 hisR_tRNA + 54 Phosphate + 18 rib_70. tl_term_b0432_18_rib_RF2_2, no gene assigned.
- RF1_mono + RF3_mono.GDP + Rrf_mono + rib_70_elo2_b0432_1_cplx <-> tl_term_b0432_1_rib_cplx. tl_term_b0432_1_rib1, no gene assigned.
- GTP C10H12N5O14P3 + 2 H2O + tl_term_b0432_1_rib_cplx -> EF-G.GDP + EF-Tu.GDP + RF1_mono_inact + RF3_mono.GDP_inact + Rrf_mono_inact + b0432 [aa] + b0432_mRNA_2 + GDP C10H12N5O11P2 + 3 H+ + hisR_tRNA + 3 Phosphate + rib_70. tl_term_b0432_1_rib2, no gene assigned.
- RF2_mono + RF3_mono.GDP + Rrf_mono + rib_70_elo2_b0432_1_cplx <-> tl_term_b0432_1_rib_cplx2. tl_term_b0432_1_rib_RF2_1, no gene assigned.
- GTP C10H12N5O14P3 + 2 H2O + tl_term_b0432_1_rib_cplx2 -> EF-G.GDP + EF-Tu.GDP + RF2_mono_inact + RF3_mono.GDP_inact + Rrf_mono_inact + b0432 [aa] + b0432_mRNA_2 + GDP C10H12N5O11P2 + 3 H+ + hisR_tRNA + 3 Phosphate + rib_70. tl_term_b0432_1_rib_RF2_2, no gene assigned.
- 9 RF1_mono + 9 RF3_mono.GDP + 9 Rrf_mono + rib_70_elo2_b0432_9_cplx <-> tl_term_b0432_9_rib_cplx. tl_term_b0432_9_rib1, no gene assigned.
- 9 GTP C10H12N5O14P3 + 18 H2O + tl_term_b0432_9_rib_cplx -> 9 EF-G.GDP + 9 EF-Tu.GDP + 9 RF1_mono_inact + 9 RF3_mono.GDP_inact + 9 Rrf_mono_inact + 9 b0432 [aa] + b0432_mRNA_2 + 9 GDP C10H12N5O11P2 + 27 H+ + 9 hisR_tRNA + 27 Phosphate + 9 rib_70. tl_term_b0432_9_rib2, no gene assigned.
- 9 RF2_mono + 9 RF3_mono.GDP + 9 Rrf_mono + rib_70_elo2_b0432_9_cplx <-> tl_term_b0432_9_rib_cplx2. tl_term_b0432_9_rib_RF2_1, no gene assigned.
- 9 GTP C10H12N5O14P3 + 18 H2O + tl_term_b0432_9_rib_cplx2 -> 9 EF-G.GDP + 9 EF-Tu.GDP + 9 RF2_mono_inact + 9 RF3_mono.GDP_inact + 9 Rrf_mono_inact + 9 b0432 [aa] + b0432_mRNA_2 + 9 GDP C10H12N5O11P2 + 27 H+ + 9 hisR_tRNA + 27 Phosphate + 9 rib_70. tl_term_b0432_9_rib_RF2_2, no gene assigned.
- 14 RF1_mono + 14 RF3_mono.GDP + 14 Rrf_mono + rib_70_elo2_b0433_14_cplx <-> tl_term_b0433_14_rib_cplx. tl_term_b0433_14_rib1, no gene assigned.
- 14 GTP C10H12N5O14P3 + 28 H2O + tl_term_b0433_14_rib_cplx -> 14 EF-G.GDP + 14 EF-Tu.GDP + 14 RF1_mono_inact + 14 RF3_mono.GDP_inact + 14 Rrf_mono_inact + 14 b0433 [aa] + b0433_mRNA_2 + 14 GDP C10H12N5O11P2 + 42 H+ + 42 Phosphate + 14 rib_70 + 14 thr3_tRNA. tl_term_b0433_14_rib2, no gene assigned.
- b0433_mRNA_2 -> b0433_mRNA_1 + b0433_min_slack + b0433_max_slack. b0433_CONV2, no gene assigned.
- 14 RF2_mono + 14 RF3_mono.GDP + 14 Rrf_mono + rib_70_elo2_b0433_14_cplx <-> tl_term_b0433_14_rib_cplx2. tl_term_b0433_14_rib_RF2_1, no gene assigned.
- 14 GTP C10H12N5O14P3 + 28 H2O + tl_term_b0433_14_rib_cplx2 -> 14 EF-G.GDP + 14 EF-Tu.GDP + 14 RF2_mono_inact + 14 RF3_mono.GDP_inact + 14 Rrf_mono_inact + 14 b0433 [aa] + b0433_mRNA_2 + 14 GDP C10H12N5O11P2 + 42 H+ + 42 Phosphate + 14 rib_70 + 14 thr3_tRNA. tl_term_b0433_14_rib_RF2_2, no gene assigned.
- RF1_mono + RF3_mono.GDP + Rrf_mono + rib_70_elo2_b0433_1_cplx <-> tl_term_b0433_1_rib_cplx. tl_term_b0433_1_rib1, no gene assigned.
- GTP C10H12N5O14P3 + 2 H2O + tl_term_b0433_1_rib_cplx -> EF-G.GDP + EF-Tu.GDP + RF1_mono_inact + RF3_mono.GDP_inact + Rrf_mono_inact + b0433 [aa] + b0433_mRNA_2 + GDP C10H12N5O11P2 + 3 H+ + 3 Phosphate + rib_70 + thr3_tRNA. tl_term_b0433_1_rib2, no gene assigned.
- RF2_mono + RF3_mono.GDP + Rrf_mono + rib_70_elo2_b0433_1_cplx <-> tl_term_b0433_1_rib_cplx2. tl_term_b0433_1_rib_RF2_1, no gene assigned.
- GTP C10H12N5O14P3 + 2 H2O + tl_term_b0433_1_rib_cplx2 -> EF-G.GDP + EF-Tu.GDP + RF2_mono_inact + RF3_mono.GDP_inact + Rrf_mono_inact + b0433 [aa] + b0433_mRNA_2 + GDP C10H12N5O11P2 + 3 H+ + 3 Phosphate + rib_70 + thr3_tRNA. tl_term_b0433_1_rib_RF2_2, no gene assigned.
- 28 RF1_mono + 28 RF3_mono.GDP + 28 Rrf_mono + rib_70_elo2_b0433_28_cplx <-> tl_term_b0433_28_rib_cplx. tl_term_b0433_28_rib1, no gene assigned.
- 28 GTP C10H12N5O14P3 + 56 H2O + tl_term_b0433_28_rib_cplx -> 28 EF-G.GDP + 28 EF-Tu.GDP + 28 RF1_mono_inact + 28 RF3_mono.GDP_inact + 28 Rrf_mono_inact + 28 b0433 [aa] + b0433_mRNA_2 + 28 GDP C10H12N5O11P2 + 84 H+ + 84 Phosphate + 28 rib_70 + 28 thr3_tRNA. tl_term_b0433_28_rib2, no gene assigned.
- 28 RF2_mono + 28 RF3_mono.GDP + 28 Rrf_mono + rib_70_elo2_b0433_28_cplx <-> tl_term_b0433_28_rib_cplx2. tl_term_b0433_28_rib_RF2_1, no gene assigned.
- 28 GTP C10H12N5O14P3 + 56 H2O + tl_term_b0433_28_rib_cplx2 -> 28 EF-G.GDP + 28 EF-Tu.GDP + 28 RF2_mono_inact + 28 RF3_mono.GDP_inact + 28 Rrf_mono_inact + 28 b0433 [aa] + b0433_mRNA_2 + 28 GDP C10H12N5O11P2 + 84 H+ + 84 Phosphate + 28 rib_70 + 28 thr3_tRNA. tl_term_b0433_28_rib_RF2_2, no gene assigned.
- 12 RF1_mono + 12 RF3_mono.GDP + 12 Rrf_mono + rib_70_elo2_b0436_12_cplx <-> tl_term_b0436_12_rib_cplx. tl_term_b0436_12_rib1, no gene assigned.
- 12 GTP C10H12N5O14P3 + 24 H2O + tl_term_b0436_12_rib_cplx -> 12 EF-G.GDP + 12 EF-Tu.GDP + 12 RF1_mono_inact + 12 RF3_mono.GDP_inact + 12 Rrf_mono_inact + 12 ala1_tRNA + 12 b0436 [aa] + b0436_mRNA_2 + 12 GDP C10H12N5O11P2 + 36 H+ + 36 Phosphate + 12 rib_70. tl_term_b0436_12_rib2, no gene assigned.
- b0436_mRNA_2 -> b0436_mRNA_1 + b0436_min_slack + b0436_max_slack. b0436_CONV2, no gene assigned.
- 12 RF2_mono + 12 RF3_mono.GDP + 12 Rrf_mono + rib_70_elo2_b0436_12_cplx <-> tl_term_b0436_12_rib_cplx2. tl_term_b0436_12_rib_RF2_1, no gene assigned.